KBase model GCF_000226625.1: Pentose phosphate pathway
Organism: Taylorella asinigenitalis MCE3
5 reactions and 4 genes.
The model file names no subsystems; reactions are grouped by the subsystem or pathway that their identifiers have in BiGG, VMH, KEGG or MetaCyc, so a group may be only a fragment of its pathway.

reaction | equation | compartment | EC | gene rule | PMID
sedoheptulose-7-phosphate:D-glyceraldehyde-3-phosphate glyceronetransferase | D-fructose-6-phosphate + D-Erythrose4-phosphate → Glyceraldehyde3-phosphate + Sedoheptulose7-phosphate | cytosol | 2.2.1.2 | - | -
Sedoheptulose-7-phosphate:D-glyceraldehyde-3-phosphate glycolaldehyde transferase | Glyceraldehyde3-phosphate + Sedoheptulose7-phosphate ⇌ ribose-5-phosphate + D-Xylulose5-phosphate | cytosol | 2.2.1.1 | TASI_RS06480 | -
D-ribose-5-phosphate aldose-ketose-isomerase | ribose-5-phosphate ⇌ D-Ribulose5-phosphate | cytosol | 5.3.1.6 | TASI_RS04705 | -
D-Ribulose-5-phosphate 3-epimerase | D-Ribulose5-phosphate ⇌ D-Xylulose5-phosphate | cytosol | 5.1.3.1 | TASI_RS01110 | -
ATP:D-ribose-5-phosphate diphosphotransferase | ATP + ribose-5-phosphate ⇌ AMP + H+ + PRPP | cytosol | 2.7.6.1 | TASI_RS01640 | -